Fluorobenzoate degradation in Alkalihalobacillus alcalophilus ATCC 27647 = CGMCC 1.3604
Subsystem of 1218173.9 (emmamglass/ProbioticsAndWomensHealth), a genome-scale metabolic model of Alkalihalobacillus alcalophilus ATCC 27647 = CGMCC 1.3604. It holds 7 reactions and 2 genes.
The model file names no subsystems; reactions are grouped by the subsystem or pathway that their identifiers have in BiGG, VMH, KEGG or MetaCyc, so a group may be only a fragment of its pathway.
The model names genes by KEGG entries, such as bcoh:BC6307_06760. These are probably homologs, not this organism's own genes.

reaction | equation | compartment | EC | gene rule | PMID
rxn07898_c: 4-fluorobenzoate,NADH:oxygen oxidoreductase (1,2-hydroxylating) | 4-Fluorobenzoate + NADH + O2 + H+ <-> 4-Fluorocyclohexadiene-cis,cis-1,2-diol-1-carboxylate + NAD | cytosol | 1.14.12.10 | bcoh:BC6307_06760 | -
rxn07889_c: 2-fluorobenzoate,NADH:oxygen oxidoreductase (1,2-hydroxylating) | 2-Fluorobenzoate + NADH + O2 + H+ <-> 2-Fluorocyclohexadiene-cis,cis-1,2-diol-1-carboxylate + NAD | cytosol | 1.14.12.10 | bcoh:BC6307_06760 | -
rxn07896_c: 3-fluorobenzoate,NADH:oxygen oxidoreductase (1,2-hydroxylating) | 3-Fluorobenzoate + NADH + O2 + H+ <-> 3-Fluorocyclohexadiene-cis,cis-1,2-diol-1-carboxylate + NAD | cytosol | 1.14.12.10 | bcoh:BC6307_06760 | -
rxn07890_c: 2-fluorobenzoate,NADH:oxygen oxidoreductase (1,2-hydroxylating) | NADH + O2 + H+ + 2-Fluorobenzoate <-> 6-Fluorocyclohexadiene-cis,cis-1,2-diol-1-carboxylate + NAD | cytosol | 1.14.12.10 | bcoh:BC6307_06760 | -
rxn07897_c: 3-fluorobenzoate,NADH:oxygen oxidoreductase (1,2-hydroxylating) | NADH + O2 + H+ + 3-Fluorobenzoate <-> 5-Fluorocyclohexadiene-cis,cis-1,2-diol-1-carboxylate + NAD | cytosol | 1.14.12.10 | bcoh:BC6307_06760 | -
rxn07908_c: 5-fluoromuconolactone lactonohydrolase | 5-Fluoromuconolactone + H2O <-> F- + 2 H+ + Maleylacetate | cytosol | 3.1.1.45 | synp:Syn7502_01864 | -
rxn07909_c: 4-fluoromuconolactone lactonohydrolase | 4-Fluoromuconolactone + H2O <-> 2 H+ + F- + Maleylacetate | cytosol | 3.1.1.45 | synp:Syn7502_01864 | -